Fatty acid oxidation in Homo sapiens (part 7 of 7)
Subsystem of Recon3D (draeger-lab/ModelPolisher), a genome-scale metabolic model of Homo sapiens. It holds 961 reactions and 90 genes.

- Oxygen + Octadecenoyl Coenzyme A (N-C18:1 Coenzyme A) → Hydrogen Peroxide + Trans,Cis-Octadeca-2,9-Dienoyl Coenzyme A in the peroxisome. Acyl Coenzyme A Oxidase (EC 1.3.3.6), encoded by ACOX3 or ACOX1.
- H2O + Trans,Cis-Octadeca-2,9-Dienoyl Coenzyme A → (S)-3-Hydroxyoleyleoyl Coenzyme A in the peroxisome. Enoyl Coenzyme A Hydratase (EC 4.2.1.17), encoded by EHHADH.
- NAD+ + (S)-3-Hydroxyoleyleoyl Coenzyme A → H+ + NADH + 3-Oxooleoyl Coenzyme A in the peroxisome. 3-Hydroxyacyl Coenzyme A Dehydrogenase (EC 1.1.1.35, 1.1.1.211), encoded by EHHADH or HSD17B4.
- CoA + 3-Oxooleoyl Coenzyme A → Acetyl Coenzyme A + 7Z-Hexadecenoyl Coenzyme A in the peroxisome. Acetyl Coenzyme A C-Acyltransferase (EC 2.3.1.16), encoded by ACAA1 or MYO5B.
- Oxygen + 7Z-Hexadecenoyl Coenzyme A → Hydrogen Peroxide + Trans,Cis-Hexadeca-2,7-Dienoyl Coenzyme A in the peroxisome. Acyl Coenzyme A Oxidase (EC 1.3.3.6), encoded by ACOX3 or ACOX1. PMID 1047780, 8973539, 11135616.
- H2O + Trans,Cis-Hexadeca-2,7-Dienoyl Coenzyme A → (S)-3-Hydroxy-7-Hexadecenoyl Coenzyme A in the peroxisome. Enoyl Coenzyme A Hydratase (EC 4.2.1.17), encoded by EHHADH. PMID 9920399, 10407780, 9568246, 7923814.
- NAD+ + (S)-3-Hydroxy-7-Hexadecenoyl Coenzyme A → H+ + NADH + 3-Oxo-7-Hexadecenoyl Coenzyme A in the peroxisome. 3-Hydroxyacyl Coenzyme A Dehydrogenase (EC 1.1.1.35, 1.1.1.211), encoded by EHHADH or HSD17B4. PMID 7923814, 8319713, 11427448, 9920399.
- CoA + 3-Oxo-7-Hexadecenoyl Coenzyme A → Acetyl Coenzyme A + 5Z-Tetradecenoyl Coenzyme A in the peroxisome. Acetyl Coenzyme A C-Acyltransferase (EC 2.3.1.16), encoded by ACAA1 or MYO5B. PMID 7923814, 9920399, 9568246.
- Oxygen + 5Z-Tetradecenoyl Coenzyme A → Hydrogen Peroxide + Trans,Cis-Myristo-2,5-Dienoyl Coenzyme A in the peroxisome. Acyl Coenzyme A Oxidase (EC 1.3.3.6), encoded by ACOX3 or ACOX1. PMID 1047780, 8973539, 11135616.
- H2O + Trans,Cis-Myristo-2,5-Dienoyl Coenzyme A → Cis-(3S)-Hydroxytetradec-5-Enoyl Coenzyme A in the peroxisome. Enoyl Coenzyme A Hydratase (EC 4.2.1.17), encoded by EHHADH. PMID 9568246, 7923814, 9920399, 10407780.
- NAD+ + Cis-(3S)-Hydroxytetradec-5-Enoyl Coenzyme A → H+ + NADH + 3-Oxomyrist-5-Enoyl Coenzyme A in the peroxisome. 3-Hydroxyacyl Coenzyme A Dehydrogenase (EC 1.1.1.35, 1.1.1.211), encoded by EHHADH or HSD17B4. PMID 8319713, 11427448, 9920399, 7923814.
- CoA + 3-Oxomyrist-5-Enoyl Coenzyme A → Acetyl Coenzyme A + Cis-Dodec-3-Enoyl Coenzyme A in the peroxisome. Acetyl Coenzyme A C-Acyltransferase (EC 2.3.1.16), encoded by ACAA1 or MYO5B. PMID 9920399, 9568246, 7923814.
- Cis-Dodec-3-Enoyl Coenzyme A → Trans-Dodec-2-Enoyl Coenzyme A in the peroxisome. Isomerization (C12:1), Peroxisomal, encoded by EHHADH or ECI2. PMID 2303409, 10419495.
- NAD+ + CoA + Oxygen + H2O + Cis-15-Tetracosenoyl Coenzyme A → H+ + NADH + Acetyl Coenzyme A + Hydrogen Peroxide + 13-Docosenoyl Coenzyme A in the peroxisome. Fatty Acid Beta Oxidation (C24:1->C22:1), Peroxisomal, encoded by ACOX1 and EHHADH and HSD17B4 and ACAA1. PMID 20626744. one cycle of peroxisomal beta oxidation
- NAD+ + CoA + Oxygen + H2O + 13-Docosenoyl Coenzyme A → H+ + NADH + Acetyl Coenzyme A + Hydrogen Peroxide + 11-Eicosenoyl Coenzyme A in the peroxisome. Fatty Acid Beta Oxidation (C22:1->C20:1), Peroxisomal, encoded by ACOX1 and EHHADH and HSD17B4 and ACAA1. PMID 20626744. one cycle of peroxisomal beta oxidation
- NAD+ + CoA + Oxygen + H2O + 11-Eicosenoyl Coenzyme A → H+ + NADH + Acetyl Coenzyme A + Hydrogen Peroxide + 9-Octadecenoyl Coenzyme A in the peroxisome. Fatty Acid Beta Xoidation (C20:1->C18:1), Peroxisomal, encoded by ACOX1 and EHHADH and HSD17B4 and ACAA1. PMID 20626744, 3821403. one cycle of peroxisomal beta oxidation
- NAD+ + CoA + Oxygen + H2O + 9-Octadecenoyl Coenzyme A → H+ + NADH + Acetyl Coenzyme A + Hydrogen Peroxide + 7-Hexadecenoyl Coenzyme A in the peroxisome. Fatty Acid Beta Xoidation (C18:1->C16:1), Peroxisomal, encoded by ACOX1 and EHHADH and HSD17B4 and ACAA1. PMID 10709653, 11296696, 11330072, 16766224, 3821403.
- NAD+ + CoA + Oxygen + H2O + 7-Hexadecenoyl Coenzyme A → H+ + NADH + Acetyl Coenzyme A + Hydrogen Peroxide + 5-Tetradecenoyl Coenzyme A in the peroxisome. Fatty Acid Beta Xoidation (C16:1->C14:1), Peroxisomal, encoded by ACOX1 and EHHADH and HSD17B4 and ACAA1. PMID 10709653, 11296696, 11330072, 16766224.
- NAD+ + CoA + Oxygen + H2O + 5-Tetradecenoyl Coenzyme A → H+ + NADH + Acetyl Coenzyme A + Hydrogen Peroxide + Cis-Dodec-3-Enoyl Coenzyme A in the peroxisome. Fatty Acid Beta Xoidation (C14:1->C12:1), Peroxisomal, encoded by ACOX1 and EHHADH and HSD17B4 and ACAA1. PMID 10709653, 11296696, 11330072, 16766224.
- Oxygen + Cis-15-Tetracosenoyl Coenzyme A → Hydrogen Peroxide + Trans,Cis-2,15-Tetracosadienoyl Coenzyme A in the peroxisome. Acyl Coenzyme A Oxidase (EC 1.3.3.6), encoded by ACOX3 or ACOX1.
- H2O + Trans,Cis-2,15-Tetracosadienoyl Coenzyme A → 3(S)-Hydroxy-Cis-15-Tetracosaenoyl Coenzyme A in the peroxisome. Enoyl Coenzyme A Hydratase (EC 4.2.1.17), encoded by EHHADH.
- NAD+ + 3(S)-Hydroxy-Cis-15-Tetracosaenoyl Coenzyme A → H+ + NADH + 3-Oxo-Cis-15-Tetracosaenoyl Coenzyme A in the peroxisome. 3-Hydroxyacyl Coenzyme A Dehydrogenase (EC 1.1.1.35, 1.1.1.211), encoded by EHHADH or HSD17B4.
- CoA + 3-Oxo-Cis-15-Tetracosaenoyl Coenzyme A → Acetyl Coenzyme A + Docosenoyl Coenzyme A in the peroxisome. Acetyl Coenzyme A C-Acyltransferase (EC 2.3.1.16), encoded by ACAA1 or MYO5B.
- Oxygen + Docosenoyl Coenzyme A → Hydrogen Peroxide + Trans,Cis-2,13-Docosadienoyl Coenzyme A in the peroxisome. Acyl Coenzyme A Oxidase (EC 1.3.3.6), encoded by ACOX3 or ACOX1.
- H2O + Trans,Cis-2,13-Docosadienoyl Coenzyme A → 3(S)-Hydroxy-13Cis-Docosenoyl Coenzyme A in the peroxisome. Enoyl Coenzyme A Hydratase (EC 4.2.1.17), encoded by EHHADH.
- NAD+ + 3(S)-Hydroxy-13Cis-Docosenoyl Coenzyme A → H+ + NADH + 3-Oxo-13Cis-Docosenoyl Coenzyme A in the peroxisome. 3-Hydroxyacyl Coenzyme A Dehydrogenase (EC 1.1.1.35, 1.1.1.211), encoded by EHHADH or HSD17B4.
- CoA + 3-Oxo-13Cis-Docosenoyl Coenzyme A → Acetyl Coenzyme A + 11Z-Eicosenoyl Coenzyme A in the peroxisome. Acetyl Coenzyme A C-Acyltransferase (EC 2.3.1.16), encoded by ACAA1 or MYO5B.
- Oxygen + 11Z-Eicosenoyl Coenzyme A → Hydrogen Peroxide + Trans,Cis-2,11-Eicosadienoyl Coenzyme A in the peroxisome. Acyl Coenzyme A Oxidase (EC 1.3.3.6), encoded by ACOX3 or ACOX1.
- H2O + Trans,Cis-2,11-Eicosadienoyl Coenzyme A → 3(S)-Hydroxy-11-Cis-Eicosenoyl Coenzyme A in the peroxisome. Enoyl Coenzyme A Hydratase (EC 4.2.1.17), encoded by EHHADH.
- NAD+ + 3(S)-Hydroxy-11-Cis-Eicosenoyl Coenzyme A → H+ + NADH + 3-Oxo-11-Cis-Eicosenoyl Coenzyme A in the peroxisome. 3-Hydroxyacyl Coenzyme A Dehydrogenase (EC 1.1.1.35, 1.1.1.211), encoded by EHHADH or HSD17B4.
- CoA + 3-Oxo-11-Cis-Eicosenoyl Coenzyme A → Acetyl Coenzyme A + Octadecenoyl Coenzyme A (N-C18:1 Coenzyme A) in the peroxisome. Acetyl Coenzyme A C-Acyltransferase (EC 2.3.1.16), encoded by ACAA1 or MYO5B.
- 7 H2O + 7 NAD+ + 7 CoA + 6 FAD + 10Z-Heptadecenoyl Coenzyme A → 7 H+ + 7 NADH + 7 Acetyl Coenzyme A + Propanoyl Coenzyme A + 6 FADH2 in the mitochondrion. HMR 3396 (EC 1.1.1.35, 1.1.1.211), no gene assigned.
- 7 H2O + 7 NAD+ + 7 CoA + 6 FAD + 9Z-Heptadecenoyl Coenzyme A → 7 H+ + 7 NADH + 7 Acetyl Coenzyme A + Propanoyl Coenzyme A + 6 FADH2 in the mitochondrion. HMR 3397 (EC 2.3.1.16), no gene assigned.
- 6 H2O + 6 NAD+ + 6 CoA + 5 FAD + 9E-Tetradecenoyl Coenzyme A → 6 H+ + 6 NADH + 7 Acetyl Coenzyme A + 5 FADH2 in the mitochondrion. Enoyl Coenzyme A Hydratase (EC 4.2.1.17, 1.1.1.35, 1.1.1.211, 1.3.8.7, 1.3.8.8, 1.3.8.9, 2.3.1.16), encoded by ACAA1 or HSD17B10 or ACADVL or HADHA or ACADL or ACADM or ECHS1 or HADHB or HADH or ACAA2 or ACAD9.
- 8 H2O + 8 NAD+ + 8 CoA + 7 FAD + 13Z-Octadecenoyl Coenzyme A → 8 H+ + 8 NADH + 9 Acetyl Coenzyme A + 7 FADH2 in the mitochondrion. Enoyl Coenzyme A Hydratase (EC 4.2.1.17, 1.1.1.35, 1.1.1.211, 1.3.8.7, 1.3.8.8, 1.3.8.9, 2.3.1.16), encoded by ACAA1 or HSD17B10 or ACADVL or HADHA or ACADL or ACADM or ECHS1 or HADHB or HADH or ACAA2 or ACAD9.
- 8 H2O + 8 NAD+ + 8 CoA + 7 FAD + 9E-Octadecenoic Acid → 8 H+ + 8 NADH + 9 Acetyl Coenzyme A + 7 FADH2 in the mitochondrion. Enoyl Coenzyme A Hydratase (EC 4.2.1.17, 1.1.1.35, 1.1.1.211, 1.3.8.7, 1.3.8.8, 1.3.8.9, 2.3.1.16), encoded by ACAA1 or HSD17B10 or ACADVL or HADHA or ACADL or ACADM or ECHS1 or HADHB or HADH or ACAA2 or ACAD9.
- 8 H2O + 8 NAD+ + 8 CoA + 7 FAD + 7Z-Octadecenoyl Coenzyme A → 8 H+ + 8 NADH + 9 Acetyl Coenzyme A + 7 FADH2 in the mitochondrion. Enoyl Coenzyme A Hydratase (EC 4.2.1.17, 1.1.1.35, 1.1.1.211, 1.3.8.7, 1.3.8.8, 1.3.8.9, 2.3.1.16), encoded by ACAA1 or HSD17B10 or ACADVL or HADHA or ACADL or ACADM or ECHS1 or HADHB or HADH or ACAA2 or ACAD9.
- 9 H2O + 9 NAD+ + 9 CoA + 8 FAD + 9Z-Eicosenoyl Coenzyme A → 9 H+ + 9 NADH + 10 Acetyl Coenzyme A + 8 FADH2 in the mitochondrion. Enoyl Coenzyme A Hydratase (EC 4.2.1.17, 1.1.1.35, 1.1.1.211, 1.3.8.7, 1.3.8.8, 1.3.8.9, 2.3.1.16), encoded by ACAA1 or HSD17B10 or ACADVL or HADHA or ACADL or ACADM or ECHS1 or HADHB or HADH or ACAA2 or ACAD9.
- 9 H2O + 9 NAD+ + 9 CoA + 7 FAD + 8Z,11Z-Eicosadienoyl Coenzyme A → 9 H+ + 9 NADH + 10 Acetyl Coenzyme A + 7 FADH2 in the mitochondrion. Enoyl Coenzyme A Hydratase (EC 4.2.1.17, 1.1.1.35, 1.1.1.211, 1.3.8.7, 1.3.8.8, 1.3.8.9, 2.3.1.16), encoded by ACAA1 or HSD17B10 or ACADVL or HADHA or ACADL or ACADM or ECHS1 or HADHB or HADH or ACAA2 or ACAD9.
- 9 H2O + 9 NAD+ + 9 CoA + 6 FAD + 5Z,8Z,11Z-Eicosatrienoyl Coenzyme A → 9 H+ + 9 NADH + 10 Acetyl Coenzyme A + 6 FADH2 in the mitochondrion. Enoyl Coenzyme A Hydratase (EC 4.2.1.17, 1.1.1.35, 1.1.1.211, 1.3.8.7, 1.3.8.8, 1.3.8.9, 2.3.1.16), encoded by ACAA1 or HSD17B10 or ACADVL or HADHA or ACADL or ACADM or ECHS1 or HADHB or HADH or ACAA2 or ACAD9.
- 10 H2O + 10 NAD+ + 10 CoA + 9 FAD + 11Z-Docosenoyl Coenzyme A → 10 H+ + 10 NADH + 11 Acetyl Coenzyme A + 9 FADH2 in the mitochondrion. Enoyl Coenzyme A Hydratase (EC 4.2.1.17, 1.1.1.35, 1.1.1.211, 1.3.8.7, 1.3.8.8, 1.3.8.9, 2.3.1.16), encoded by ACAA1 or HSD17B10 or ACADVL or HADHA or ACADL or ACADM or ECHS1 or HADHB or HADH or ACAA2 or ACAD9.
- 9 H2O + 9 NAD+ + 9 CoA + 7 FAD + (11Z,14Z)-Icosadienoyl Coenzyme A → 9 H+ + 9 NADH + 10 Acetyl Coenzyme A + 7 FADH2 in the mitochondrion. Enoyl Coenzyme A Hydratase (EC 4.2.1.17, 1.1.1.35, 1.1.1.211, 1.3.8.7, 1.3.8.8, 1.3.8.9, 2.3.1.16), encoded by ACAA1 or HSD17B10 or ACADVL or HADHA or ACADL or ACADM or ECHS1 or HADHB or HADH or ACAA2 or ACAD9.
- 10 H2O + 10 NAD+ + 10 CoA + 8 FAD + 13Z,16Z-Docosadienoyl Coenzyme A → 10 H+ + 10 NADH + 11 Acetyl Coenzyme A + 8 FADH2 in the mitochondrion. Enoyl Coenzyme A Hydratase (EC 4.2.1.17, 1.1.1.35, 1.1.1.211, 1.3.8.7, 1.3.8.8, 1.3.8.9, 2.3.1.16), encoded by ACAA1 or HSD17B10 or ACADVL or HADHA or ACADL or ACADM or ECHS1 or HADHB or HADH or ACAA2 or ACAD9.
- 10 H2O + 10 NAD+ + 10 CoA + 7 FAD + 10Z,13Z,16Z-Docosatrienoyl Coenzyme A → 10 H+ + 10 NADH + 11 Acetyl Coenzyme A + 7 FADH2 in the mitochondrion. Enoyl Coenzyme A Hydratase (EC 4.2.1.17, 1.1.1.35, 1.1.1.211, 1.3.8.7, 1.3.8.8, 1.3.8.9, 2.3.1.16), encoded by ACAA1 or HSD17B10 or ACADVL or HADHA or ACADL or ACADM or ECHS1 or HADHB or HADH or ACAA2 or ACAD9.
- 9 H2O + 9 NAD+ + 9 CoA + 6 FAD + 11Z,14Z,17Z-Eicosatrienoyl Coenzyme A → 9 H+ + 9 NADH + 10 Acetyl Coenzyme A + 6 FADH2 in the mitochondrion. Enoyl Coenzyme A Hydratase (EC 4.2.1.17, 1.1.1.35, 1.1.1.211, 1.3.8.7, 1.3.8.8, 1.3.8.9, 2.3.1.16), encoded by ACAA1 or HSD17B10 or ACADVL or HADHA or ACADL or ACADM or ECHS1 or HADHB or HADH or ACAA2 or ACAD9.
- 10 H2O + 10 NAD+ + 10 CoA + 7 FAD + 13Z,16Z,19Z-Docosatrienoyl Coenzyme A → 10 H+ + 10 NADH + 11 Acetyl Coenzyme A + 7 FADH2 in the mitochondrion. Enoyl Coenzyme A Hydratase (EC 4.2.1.17, 1.1.1.35, 1.1.1.211, 1.3.8.7, 1.3.8.8, 1.3.8.9, 2.3.1.16), encoded by ACAA1 or HSD17B10 or ACADVL or HADHA or ACADL or ACADM or ECHS1 or HADHB or HADH or ACAA2 or ACAD9.
- 10 H2O + 10 NAD+ + 10 CoA + 6 FAD + 10Z,13Z,16Z,19Z-Docosatetraenoyl Coenzyme A → 10 H+ + 10 NADH + 11 Acetyl Coenzyme A + 6 FADH2 in the mitochondrion. Enoyl Coenzyme A Hydratase (EC 4.2.1.17, 1.1.1.35, 1.1.1.211, 1.3.8.7, 1.3.8.8, 1.3.8.9, 2.3.1.16), encoded by ACAA1 or HSD17B10 or ACADVL or HADHA or ACADL or ACADM or ECHS1 or HADHB or HADH or ACAA2 or ACAD9.
- FADH2 + Electron Transfer Flavoprotein Oxidized → FAD + Electron Transfer Flavoprotein Reduced in the mitochondrion. Electron Transfer Flavoprotein, encoded by (ETFB and ETFA) or (ETFB and ETFA). PMID 3170610, 7601336. TV (5/4/05) Voet p.571
- Ubiquinone-10 + Electron Transfer Flavoprotein Reduced → Ubiquinol-10 + Electron Transfer Flavoprotein Oxidized in the mitochondrion. Electron Transfer Flavoprotein-Ubiquinone Oxidoreductase (EC 1.5.5.1), encoded by ETFDH. PMID 10444348, 12049629. TV Ruzicka F, JBC, 1977
- ATP + CoA + Pentadecanoic Acid → AMP + Diphosphate + Pentadecanoyl Coenzyme A in the cytosol. Fatty-Acid- Coenzyme A Ligase (EC 6.2.1.3), encoded by ACSL4 or ACSL1 or ACSL3 or ACSL3. PMID 15292367.
- H2O + Pentadecanoyl Coenzyme A → H+ + CoA + Pentadecanoic Acid in the cytosol. Palmitoyl Coenzyme A Hydrolase (EC 3.1.2.2), encoded by ACOT7 or ACOT2 or BAAT or ACOT4 or ACOT1 or ACOT6 or LOC344967.
- ATP + CoA + Hexadecanoate (N-C16:0) → AMP + Diphosphate + Palmitoyl Coenzyme A (N-C16:0 Coenzyme A) in the cytosol. C160 Fatty Acid Activation (EC 6.2.1.3), encoded by ACSL3 or ACSL5 or ACSL1 or ACSL3 or ACSL4 or ACSBG2. PMID 1531127. TV catalyzed by acyl-CoA synthetases
- H2O + Palmitoyl Coenzyme A (N-C16:0 Coenzyme A) → H+ + CoA + Hexadecanoate (N-C16:0) in the cytosol. Hydrolysis of Hexadecenoyl Coenzyme A (N-C16:1CoA) to Hexadecanoate (EC 3.1.2.2), no gene assigned. hydrolysis of acylCoA to release the free fatty acids. One proton added to product side for mass and element balancing.
- ATP + CoA + Margaric Acid → AMP + Diphosphate + Heptadecanoyl Coenzyme A in the cytosol. Fatty-Acid- Coenzyme A Ligase (EC 6.2.1.3), encoded by ACSL4 or ACSL1 or ACSL3 or ACSL3. PMID 15292367.
- H2O + Heptadecanoyl Coenzyme A → H+ + CoA + Margaric Acid in the cytosol. Palmitoyl Coenzyme A Hydrolase (EC 3.1.2.2), encoded by ACOT7 or ACOT2 or BAAT or ACOT4 or ACOT1 or ACOT6 or LOC344967.
- ATP + CoA + Linoleate → AMP + Diphosphate + Linoleic Coenzyme A in the cytosol. Fatty-Acid- Coenzyme A Ligase (EC 6.2.1.3), encoded by ACSL1 or ACSL4 or ACSBG2 or ACSL3. PMID 15292367.
- H+ + Linoleic Coenzyme A + Malonyl Coenzyme A → CO2 + CoA + 3-Oxoeicosa-Cis,Cis-11,14-Dienoyl Coenzyme A in the cytosol. RE3161, encoded by ELOVL4 or ELOVL6 or ELOVL5 or ELOVL2. PMID 10970790.
- H+ + NADPH + 3-Oxoeicosa-Cis,Cis-11,14-Dienoyl Coenzyme A ⇌ NADP+ + (3S)-Hydroxy-Eicosa-Cis,Cis-11,14-Dienoyl Coenzyme A in the cytosol. RE3162, no gene assigned. PMID 10970790.
- (3S)-Hydroxy-Eicosa-Cis,Cis-11,14-Dienoyl Coenzyme A ⇌ H2O + Trans,Cis,Cis-2,11,14-Eicosatrienoyl Coenzyme A in the cytosol. RE3163, no gene assigned. PMID 10970790.
- H+ + NADPH + Trans,Cis,Cis-2,11,14-Eicosatrienoyl Coenzyme A ⇌ NADP+ + (11Z,14Z)-Icosadienoyl Coenzyme A in the cytosol. RE3164, no gene assigned. PMID 10970790.
- H2O + (11Z,14Z)-Icosadienoyl Coenzyme A → H+ + CoA + Cis,Cis-11,14-Eicosadienoic Acid in the cytosol. Acylcoa Hydrolase, Cis, Cis-11, 14-Eicosadienoyl Coenzyme A (EC 3.1.2.2), no gene assigned. hydrolysis of acylCoA to release the free fatty acids. One proton added to product side for mass and element balancing.
- H2O + (11Z,14Z)-Icosadienoyl Coenzyme A → H+ + CoA + 11Z,14Z-Eicosadienoic Acid in the cytosol. Palmitoyl Coenzyme A Hydrolase (EC 3.1.2.2), encoded by ACOT7 or ACOT2 or BAAT or ACOT4 or ACOT1 or ACOT6 or LOC344967.
- H2O + Trans,Cis,Cis-2,11,14-Eicosatrienoyl Coenzyme A → H+ + CoA + Trans,Cis,Cis-2,11,14-Eicosatrienoic Acid in the cytosol. Hydrolysis of Trans, Cis, Cis-2, 11, 14-Eicosatrienoyl Coenzyme A to Trans, Cis, Cis-2, 11, 14-Eicosatrienoic Acid (EC 3.1.2.2), encoded by ACOT1 or ACOT7 or ACOT11 or ACOT13. PMID 11755680. Acyl-CoA thioesterases are a group of enzymes that catalyze the hydrolysis of acyl-CoAs to the free fatty acid and coenzyme A (CoASH), providing the potential to regulate intracellular levels of acyl-CoAs, free fatty acids and CoASH. These enzymes are localized in almost all cellular compartments such as endoplasmic reticulum, cytosol, mitochondrial and peroxisomes. Acyl-CoA thioesterases are highly regulated by peroxisome proliferator-activated receptors (PPARs), and other nutritional factors, which has led to the conclusion that they are involved in lipid metabolism. Cellular locations of th
- H2O + Linoleic Coenzyme A → H+ + CoA + Linoleate in the cytosol. Palmitoyl Coenzyme A Hydrolase (EC 3.1.2.2), encoded by ACOT7 or ACOT2 or BAAT or ACOT4 or ACOT1 or ACOT6 or LOC344967.
- Oxygen + H+ + NADPH + Linoleate → H2O + NADP+ + 9,10-Epoxyoctadecenoic acid (9(10)-EpOME) in the cytosol. Formation of 9 (10)-Epome (EC 1.14.14.1), encoded by CYP2D6. PMID 21962087. smiley solution for gap filling
- ATP + CoA + Linoelaidic Acid (All Trans C18:2) → AMP + Diphosphate + (6Z,9Z)-Octadecadienoyl Coenzyme A in the cytosol. Fatty-Acid- Coenzyme A Ligase (EC 6.2.1.3), encoded by ACSL1. PMID 15292367.
- H2O + (6Z,9Z)-Octadecadienoyl Coenzyme A → H+ + CoA + Linoelaidic Acid (All Trans C18:2) in the cytosol. Palmitoyl Coenzyme A Hydrolase (EC 3.1.2.2), encoded by ACOT7 or ACOT2 or BAAT or ACOT4 or ACOT1 or ACOT6 or LOC344967.
- ATP + CoA + Gamma-Linolenate → AMP + Diphosphate + Gamma-Linolenoyl Coenzyme A in the cytosol. Fatty-Acid- Coenzyme A Ligase (EC 6.2.1.3), encoded by ACSL1 or ACSL4 or ACSL3 or ACSBG2 or ACSL6 or ACSL5. PMID 15292367.
- H+ + Gamma-Linolenoyl Coenzyme A + Malonyl Coenzyme A → CO2 + CoA + 3-Oxo-Dihomo-Gama-Linolenoyl Coenzyme A in the cytosol. RE3103 (EC 1.13.11.31), encoded by ELOVL4 or ELOVL6 or ELOVL5 or ELOVL2. PMID 10970790.
- H2O + Gamma-Linolenoyl Coenzyme A → H+ + CoA + Gamma-Linolenate in the cytosol. Palmitoyl Coenzyme A Hydrolase (EC 3.1.2.2), encoded by ACOT7 or ACOT2 or BAAT or ACOT4 or ACOT1 or ACOT6 or LOC344967.
- ATP + CoA + Stearidonic Acid C18:4, N-3 → AMP + Diphosphate + Stearidonoyl Coenzyme A in the cytosol. Fatty-Acid- Coenzyme A Ligase (EC 6.2.1.3), encoded by ACSL1. PMID 15292367.
- H+ + Stearidonoyl Coenzyme A + Malonyl Coenzyme A → CO2 + CoA + 3-Keto-Eicosa-8,11,14,17-All-Cis-Tetraenoyl Coenzyme A in the cytosol. RE3110 (EC 3.3.2.9), encoded by ELOVL4 or ELOVL6 or ELOVL5 or ELOVL2. PMID 10970790.
- H+ + NADPH + 3-Keto-Eicosa-8,11,14,17-All-Cis-Tetraenoyl Coenzyme A ⇌ NADP+ + 3(S)-Hydroxy-All-Cis-8,11,14,17-Eicosatetraenoyl Coenzyme A in the cytosol. RE3112 (EC 1.13.11.34), no gene assigned. PMID 10970790.
- 3(S)-Hydroxy-All-Cis-8,11,14,17-Eicosatetraenoyl Coenzyme A ⇌ H2O + Eicosa-2E,8Z,11Z,14Z,17Z-Pentaenoyl Coenzyme A in the cytosol. RE3113 (EC 1.2.1.36), no gene assigned. PMID 10970790.
- H+ + NADPH + Eicosa-2E,8Z,11Z,14Z,17Z-Pentaenoyl Coenzyme A ⇌ NADP+ + (8Z,11Z,14Z,17Z)-Eicosatetraenoyl Coenzyme A in the cytosol. RE3106 (EC 3.3.2.9), no gene assigned. PMID 10970790.
- H+ + (8Z,11Z,14Z,17Z)-Eicosatetraenoyl Coenzyme A + Malonyl Coenzyme A → CO2 + CoA + 3-Oxo-Docosa-10,13,16,19-All-Cis-Tetraenoyl Coenzyme A in the cytosol. RE3170, encoded by ELOVL4 or ELOVL6 or ELOVL5 or ELOVL2. PMID 10970790.
- H+ + NADPH + 3-Oxo-Docosa-10,13,16,19-All-Cis-Tetraenoyl Coenzyme A ⇌ NADP+ + 3(S)-Hydroxy-Docosa-10,13,16,19-All-Cis-Tetraenoyl Coenzyme A in the cytosol. RE3171 (EC 1.3.3.6), no gene assigned. PMID 10970790.
- 3(S)-Hydroxy-Docosa-10,13,16,19-All-Cis-Tetraenoyl Coenzyme A ⇌ H2O + Trans,Cis,Cis,Cis,Cis-2,10,13,16,19-Docosapentaenoyl Coenzyme A in the cytosol. RE3172 (EC 6.2.1.3), no gene assigned. PMID 10970790.
- H+ + NADPH + Trans,Cis,Cis,Cis,Cis-2,10,13,16,19-Docosapentaenoyl Coenzyme A ⇌ NADP+ + 10Z,13Z,16Z,19Z-Docosatetraenoyl Coenzyme A in the cytosol. RE3169 (EC 4.2.1.17), no gene assigned. PMID 10970790.
- H+ + Malonyl Coenzyme A + 10Z,13Z,16Z,19Z-Docosatetraenoyl Coenzyme A → CO2 + CoA + 3-Oxo-Tetracosa-12,15,18,21-All-Cis-Tetraenoyl Coenzyme A in the cytosol. RE3174, encoded by ELOVL4 or ELOVL6 or ELOVL5 or ELOVL2. PMID 10970790.
- H2O + 10Z,13Z,16Z,19Z-Docosatetraenoyl Coenzyme A → H+ + CoA + 10Z,13Z,16Z,19Z-Docosatetraenoic Acid in the cytosol. Palmitoyl Coenzyme A Hydrolase (EC 3.1.2.2), encoded by ACOT7 or ACOT2 or BAAT or ACOT4 or ACOT1 or ACOT6 or LOC344967.
- H2O + (8Z,11Z,14Z,17Z)-Eicosatetraenoyl Coenzyme A → H+ + CoA + Omega-3-Arachidonic Acid in the cytosol. Palmitoyl Coenzyme A Hydrolase (EC 3.1.2.2), encoded by ACOT7 or ACOT2 or BAAT or ACOT4 or ACOT1 or ACOT6 or LOC344967.
- ATP + CoA + Omega-3-Arachidonic Acid → AMP + Diphosphate + (8Z,11Z,14Z,17Z)-Eicosatetraenoyl Coenzyme A in the cytosol. Fatty-Acid- Coenzyme A Ligase (EC 6.2.1.3), encoded by ACSL1. PMID 15292367. rev version  so additional rxn doesn't need to be added to "unload" AA alternate to arachidonic acid (n-3 rather than n-6) NJ
- H2O + Stearidonoyl Coenzyme A → H+ + CoA + Stearidonic Acid C18:4, N-3 in the cytosol. Palmitoyl Coenzyme A Hydrolase (EC 3.1.2.2), encoded by ACOT7 or ACOT2 or BAAT or ACOT4 or ACOT1 or ACOT6 or LOC344967.
- 8 H+ + ATP + CoA + Stearidonic Acid C18:4, N-3 → AMP + Diphosphate + Stearoyl Coenzyme A (N-C18:0 Coenzyme A) in the cytosol. Long-Chain-Fatty-Acid---Coa Ligase (EC 6.2.1.3), encoded by ACSL4 or ACSL3 or ACSBG2 or SLC27A2 or ACSL1 or ACSL6 or ACSL5. PMID 8584017.
- ATP + CoA + Arachidonate → AMP + Diphosphate + Arachidonoyl Coenzyme A in the cytosol. Fatty-Acid- Coenzyme A Ligase (EC 6.2.1.3), encoded by ACSL3 or ACSL3 or ACSL1 or ACSL4 or ACSL4 or ACSBG2. PMID 15292367. rev version  so additional rxn doesn't need to be added to "unload" AA NJ. Merged GPR from FACOAL204 and FACOAL204i - (May 2011) IT
- H+ + Arachidonoyl Coenzyme A + Malonyl Coenzyme A → CO2 + CoA + 3-Oxo-Docosa-7,10,13,16-All-Cis-Tetraenoyl Coenzyme A in the cytosol. RE3151 (EC 1.1.1.145), encoded by ELOVL4 or ELOVL6 or ELOVL5 or ELOVL2. PMID 10970790.
- H+ + NADPH + 3-Oxo-Docosa-7,10,13,16-All-Cis-Tetraenoyl Coenzyme A ⇌ NADP+ + 3(S)-Hydroxy-Docosa-7,10,13,16-All-Cis-Tetraenoyl Coenzyme A in the cytosol. RE3152 (EC 1.1.1.145), no gene assigned. PMID 10970790.
- 3(S)-Hydroxy-Docosa-7,10,13,16-All-Cis-Tetraenoyl Coenzyme A ⇌ H2O + 2E,7Z,10Z,13Z,16Z-Docosapentaenoyl Coenzyme A in the cytosol. RE3153, no gene assigned. PMID 10970790.
- H2O + Arachidonoyl Coenzyme A → H+ + CoA + Arachidonate in the cytosol. Palmitoyl Coenzyme A Hydrolase (EC 3.1.2.2), encoded by ACOT7 or ACOT2 or BAAT or ACOT4 or ACOT1 or ACOT6 or LOC344967.
- ATP + CoA + Timnodonic Acid C20:5, N-3 → AMP + Diphosphate + Eicosa-5,8,11,14,17-All-Cis-Pentaenoyl Coenzyme A in the cytosol. Fatty-Acid- Coenzyme A Ligase (EC 6.2.1.3), encoded by ACSL1. PMID 15292367.
- H+ + Eicosa-5,8,11,14,17-All-Cis-Pentaenoyl Coenzyme A + Malonyl Coenzyme A → CO2 + CoA + 3-Oxo-Docosa-7,10,13,16,19-All-Cis-Pentaenoyl Coenzyme A in the cytosol. RE3120, encoded by ELOVL4 or ELOVL6 or ELOVL5 or ELOVL2. PMID 10970790.
- H+ + NADPH + 3-Oxo-Docosa-7,10,13,16,19-All-Cis-Pentaenoyl Coenzyme A ⇌ NADP+ + 3(S)-Hydroxy-Docosa-7,10,13,16,19-All-Cis-Pentaenoyl Coenzyme A in the cytosol. RE3121 (EC 6.2.1.3), no gene assigned. PMID 10970790.
- 3(S)-Hydroxy-Docosa-7,10,13,16,19-All-Cis-Pentaenoyl Coenzyme A ⇌ H2O + 2-Trans-7,10,13,16,19-All-Cis-Docosahexaenoyl Coenzyme A in the cytosol. RE3122 (EC 6.2.1.24), no gene assigned. PMID 10970790.
- H+ + NADPH + 2-Trans-7,10,13,16,19-All-Cis-Docosahexaenoyl Coenzyme A ⇌ NADP+ + Docosa-7,10,13,16,19-All-Cis-Pentaenoyl Coenzyme A in the cytosol. RE3119, no gene assigned. PMID 10970790.
- H2O + Docosa-7,10,13,16,19-All-Cis-Pentaenoyl Coenzyme A → H+ + CoA + Docosapentaenoic Acid in the cytosol. Palmitoyl Coenzyme A Hydrolase (EC 3.1.2.2), encoded by ACOT7 or ACOT2 or BAAT or ACOT4 or ACOT1 or ACOT6 or LOC344967.
- ATP + CoA + Docosapentaenoic Acid → AMP + Diphosphate + Docosa-7,10,13,16,19-All-Cis-Pentaenoyl Coenzyme A in the cytosol. Fatty-Acid- Coenzyme A Ligase (EC 6.2.1.3), encoded by ACSL1. PMID 15292367.
- H2O + Eicosa-5,8,11,14,17-All-Cis-Pentaenoyl Coenzyme A → H+ + CoA + Timnodonic Acid C20:5, N-3 in the cytosol. Palmitoyl Coenzyme A Hydrolase (EC 3.1.2.2), encoded by ACOT7 or ACOT2 or BAAT or ACOT4 or ACOT1 or ACOT6 or LOC344967.
- ATP + CoA + Adrenic Acid → AMP + Diphosphate + Adrenoyl Coenzyme A in the cytosol. Fatty-Acid- Coenzyme A Ligase (EC 6.2.1.3), encoded by ACSL1. PMID 15292367.
- H2O + Adrenoyl Coenzyme A → H+ + CoA + Adrenic Acid in the cytosol. Palmitoyl Coenzyme A Hydrolase (EC 3.1.2.2), encoded by ACOT7 or ACOT2 or BAAT or ACOT4 or ACOT1 or ACOT6 or LOC344967.
- ATP + CoA + (4Z,7Z,10Z,13Z,16Z)-Docosa-4,7,10,13,16-Pentaenoic Acid → AMP + Diphosphate + (4Z,7Z,10Z,13Z,16Z)-Docosapentaenoyl Coenzyme A in the cytosol. Fatty-Acid- Coenzyme A Ligase (EC 6.2.1.3), encoded by ACSL1. PMID 15292367.
- H2O + (4Z,7Z,10Z,13Z,16Z)-Docosapentaenoyl Coenzyme A → H+ + CoA + (4Z,7Z,10Z,13Z,16Z)-Docosa-4,7,10,13,16-Pentaenoic Acid in the cytosol. Palmitoyl Coenzyme A Hydrolase (EC 3.1.2.2), encoded by ACOT7 or ACOT2 or BAAT or ACOT4 or ACOT1 or ACOT6 or LOC344967.
- ATP + CoA + Cervonic Acid, C22:6 N-3 → AMP + Diphosphate + Cervonyl Coenzyme A in the cytosol. Fatty-Acid- Coenzyme A Ligase (EC 6.2.1.3), encoded by ACSL1. PMID 15292367.
- H2O + Cervonyl Coenzyme A → H+ + CoA + Cervonic Acid, C22:6 N-3 in the cytosol. Palmitoyl Coenzyme A Hydrolase (EC 3.1.2.2), encoded by ACOT7 or ACOT2 or BAAT or ACOT4 or ACOT1 or ACOT6 or LOC344967.
- ATP + CoA + 9Z,12Z,15Z,18Z-Tetracosatetraenoic Acid → AMP + Diphosphate + (9Z,12Z,15Z,18Z)-Tetracosatetraenoyl Coenzyme A in the cytosol. Fatty-Acid- Coenzyme A Ligase (EC 6.2.1.3), encoded by ACSL1. PMID 15292367.
- H2O + (9Z,12Z,15Z,18Z)-Tetracosatetraenoyl Coenzyme A → H+ + CoA + 9Z,12Z,15Z,18Z-Tetracosatetraenoic Acid in the cytosol. Palmitoyl Coenzyme A Hydrolase (EC 3.1.2.2), encoded by ACOT7 or ACOT2 or BAAT or ACOT4 or ACOT1 or ACOT6 or LOC344967.
- ATP + CoA + 6Z,9Z,12Z,15Z,18Z-Tetracosapentaenoic Acid → AMP + Diphosphate + Tetracosa-6,9,12,15,18-All-Cis-Pentaenoyl Coenzyme A in the cytosol. Fatty-Acid- Coenzyme A Ligase (EC 6.2.1.3), encoded by ACSL1. PMID 15292367.
- H2O + Tetracosa-6,9,12,15,18-All-Cis-Pentaenoyl Coenzyme A → H+ + CoA + 6Z,9Z,12Z,15Z,18Z-Tetracosapentaenoic Acid in the cytosol. Palmitoyl Coenzyme A Hydrolase (EC 3.1.2.2), encoded by ACOT7 or ACOT2 or BAAT or ACOT4 or ACOT1 or ACOT6 or LOC344967.
- ATP + CoA + 9Z,12Z,15Z,18Z,21Z-Tetracosapentaenoic Acid → AMP + Diphosphate + (9Z,12Z,15Z,18Z,21Z)-Tetracosapentaenoyl Coenzyme A in the cytosol. Fatty-Acid- Coenzyme A Ligase (EC 6.2.1.3), encoded by ACSL1. PMID 15292367.
- H2O + (9Z,12Z,15Z,18Z,21Z)-Tetracosapentaenoyl Coenzyme A → H+ + CoA + 9Z,12Z,15Z,18Z,21Z-Tetracosapentaenoic Acid in the cytosol. Palmitoyl Coenzyme A Hydrolase (EC 3.1.2.2), encoded by ACOT7 or ACOT2 or BAAT or ACOT4 or ACOT1 or ACOT6 or LOC344967.
- ATP + CoA + 6Z,9Z,12Z,15Z,18Z,21Z-Tetracosahexaenoic Acid → AMP + Diphosphate + Tetracosa-6,9,12,15,18,21-All-Cis-Hexaenoyl Coenzyme A in the cytosol. Fatty-Acid- Coenzyme A Ligase (EC 6.2.1.3), encoded by ACSL1. PMID 15292367.
- H2O + Tetracosa-6,9,12,15,18,21-All-Cis-Hexaenoyl Coenzyme A → H+ + CoA + 6Z,9Z,12Z,15Z,18Z,21Z-Tetracosahexaenoic Acid in the cytosol. Palmitoyl Coenzyme A Hydrolase (EC 3.1.2.2), encoded by ACOT7 or ACOT2 or BAAT or ACOT4 or ACOT1 or ACOT6 or LOC344967.
- ATP + CoA + Cerotic Acid → AMP + Diphosphate + Hexacosanoyl Coenzyme A in the cytosol. Fatty-Acid- Coenzyme A Ligase (N-C26:0) (EC 6.2.1.3), encoded by ACSL1. PMID 15292367. cytoplasmic version -NJ
- H2O + Hexacosanoyl Coenzyme A → H+ + CoA + Cerotic Acid in the cytosol. Palmitoyl Coenzyme A Hydrolase (EC 3.1.2.2), encoded by ACOT7 or ACOT2 or BAAT or ACOT4 or ACOT1 or ACOT6 or LOC344967.
- 2-Hydroxyphytanoyl Coenzyme A → Formyl Coenzyme A + Pristanal in the peroxisome. 2-Hydroxyphytanoyl Coenzyme A Lyase (EC 4.1.2), encoded by HYAL6P. PMID 10468558. pristanal is the fatty aldehyde analog of pristanic acid Catalyzes a carbon-carbon cleavage reaction; cleaves a 2-hydroxy-3-methylacyl-CoA into formyl-CoA and a 2-methyl-branched fatty aldehyde. NJ
- NAD+ + H2O + Pristanal ⇌ 2 H+ + NADH + Pristanic Acid in the peroxisome. Long-Chain-Aldehyde Dehydrogenase (EC 1.2.1.48), no gene assigned. PMID 11356164, 9662422.
- CoA + ATP + Pristanic Acid → AMP + Diphosphate + (2S)-Pristanoyl Coenzyme A in the peroxisome. Long-Chain-Fatty-Acid- Coenzyme A Ligase (EC 6.2.1.3), encoded by SLC27A2 or ACSL4 or ACSL3 or ACSL1 or ACSL5 or ACSL6. PMID 11060359, 11356164. IT - fixed proton
- (2S)-Pristanoyl Coenzyme A ⇌ (2R)-Pristanoyl Coenzyme A in the peroxisome. Alpha-Methylacyl Coenzyme A Racemase (EC 5.1.99.4), encoded by AMACR. PMID 11060344, 11060359.
- (2R)-Pristanoyl Coenzyme A ⇌ Pristanoyl Coenzyme A in the peroxisome. Alpha-Methylacyl Coenzyme A Racemase (EC 5.1.99.4), encoded by AMACR. PMID 11060344, 11060359, 7649182.
- 3 NAD+ + 3 CoA + 2 Oxygen + 3 H2O + Pristanoyl Coenzyme A → 3 H+ + 3 NADH + Acetyl Coenzyme A + 2 Hydrogen Peroxide + 4,8 Dimethylnonanoyl Coenzyme A + 2 Propanoyl Coenzyme A in the peroxisome. Peroxisomal Lumped Long Chain Fatty Acid Oxidation (EC 3.1.4.17), encoded by HSD17B4 and ACOX3 and ACAA1 and EHHADH. PMID 11591435, 12814641, 15599942, 1679347, 7487879, 8188243. lumped peroxisomal alpha and beta oxidation pristanoyl-CoA -> 4,8 diemthylnonanoyl-CoA (result of compound not known) stoichiometry for O2 is questionable at present no fad in peroxisome - 1st step of beta ox is acyl-co oxidase (not reductase) NJ
- H2O + Pristanoyl Coenzyme A → H+ + CoA + Pristanic Acid in the peroxisome. Peroxisomal Acyl Coenzyme A Thioesterase, encoded by ACOT2. PMID 10944470.
- CoA + ATP + Pristanic Acid → AMP + Diphosphate + (2R)-Pristanoyl Coenzyme A in the peroxisome. RE3079X (EC 1.14.13.30), encoded by SLC27A2. PMID 11356164. IT - fixed proton
- CoA + ATP + Pristanic Acid → AMP + Diphosphate + Pristanoyl Coenzyme A in the peroxisome. Fatty Acid Activation (C15), Peroxisomal, encoded by SLC27A2. PMID 11591435, 10198260.
- NAD+ + CoA + Oxygen + H2O + Pristanoyl Coenzyme A → H+ + NADH + Hydrogen Peroxide + Propanoyl Coenzyme A + 4,8,12-Trimethyl Tridecanoyl Coenzyme A in the peroxisome. Fatty Acid Beta Oxidation (C15Br->C13Br), Peroxisomal, encoded by ACOX3 and EHHADH and HSD17B4 and ACAA1. PMID 11591435.
- NAD+ + CoA + Oxygen + H2O + 4,8,12-Trimethyl Tridecanoyl Coenzyme A → H+ + NADH + Acetyl Coenzyme A + Hydrogen Peroxide + 2,6,10-Trimethyl Undecanoyl Coenzyme A in the peroxisome. Fatty Acid Beta Oxidation (C13Br->C11Br), Peroxisomal, encoded by ACOX3 and EHHADH and HSD17B4 and ACAA1. PMID 11591435.
- H+ + NAD+ + CoA + Oxygen + H2O + 2,6,10-Trimethyl Undecanoyl Coenzyme A → NADH + Hydrogen Peroxide + 4,8 Dimethylnonanoyl Coenzyme A + Propanoyl Coenzyme A in the peroxisome. Fatty Acid Beta Oxidation (C11Br->C9Br), Peroxisomal, encoded by ACOX3 and EHHADH and HSD17B4 and ACAA1. PMID 11591435. In Recon 1, the neutral formula for dmnoncoa should be corrected to C32H56N7O17P3S (HMDB11604) and charged formula to C32H52N7O17P3S with -4 as the charge. Therefore the reaction appears unbalanced here.
- Oxygen + (2S)-Pristanoyl Coenzyme A → Hydrogen Peroxide + Trans-2,3-Dehydropristanoyl Coenzyme A in the peroxisome. Acyl Coenzyme A Oxidase (EC 1.3.3.6), encoded by ACOX3 or ACOX2 or ACOX1. PMID 11356164, 9271077.
- H2O + Trans-2,3-Dehydropristanoyl Coenzyme A ⇌ 3(R)-Hydroxy-Pristanoyl Coenzyme A in the peroxisome. Enoyl Coenzyme A Hydratase (EC 4.2.1.17), encoded by EHHADH. PMID 11060359.
- NAD+ + 3(R)-Hydroxy-Pristanoyl Coenzyme A ⇌ H+ + NADH + 3-Oxopristanoyl Coenzyme A in the peroxisome. 3-Hydroxyacyl Coenzyme A Dehydrogenase (EC 1.1.1.35), encoded by HSD17B4 or EHHADH. PMID 11060359.
- CoA + 3-Oxopristanoyl Coenzyme A → Propanoyl Coenzyme A + 4,8,12-Trimethyl Tridecanoyl Coenzyme A in the peroxisome. 4, 8, 12-Trimethyltridecanoyl Coenzyme A:Propanoyl Coenzyme A C2-4, 8, 12-Trimethyltridecanoyltransferase (EC 2.3.1.154), encoded by ACAA1 or MYO5B. PMID 10706581, 16685654.
- H+ + Malonyl Coenzyme A → CO2 + Acetyl Coenzyme A in the cytosol. Malonyl Coenzyme A Decarboxylase Cytoplasmic (EC 4.1.1.9), encoded by MLYCD.
- ATP + Bicarbonate + Acetyl Coenzyme A → H+ + ADP + Orthophosphate + Malonyl Coenzyme A in the cytosol. Acetyl Coenzyme A Carboxylase (EC 6.4.1.2), encoded by ACACA or ACACA or (ACACA and ACACB) or (ACACA and ACACB) or ACACA or (ACACB and ACACA) or (ACACA and ACACB) or ACACA or (ACACA and ACACB) or ACACA.
- Oxygen + 2-Oxoglutarate + Phytanoyl Coenzyme A → CO2 + 2-Hydroxyphytanoyl Coenzyme A + Succinate in the peroxisome. Phytanoyl Coenzyme A Dioxygenase, Peroxisomal (EC 1.14.11.18), encoded by PHYH. PMID 8954107, 9326940.
- H2O + 2-Hydroxyphytanoyl Coenzyme A + NADP+ → 2 H+ + Formyl Coenzyme A + NADPH + Pristanic Acid in the peroxisome. Fatty Acid Alpha Oxidation (2-Hydroxyphytanoyl Coenzyme A) (NADP), Peroxisomal, encoded by HACL1 and ALDH3A2. PMID 11356164, 8144536.
- NAD+ + H2O + 2-Hydroxyphytanoyl Coenzyme A → 2 H+ + NADH + Formyl Coenzyme A + Pristanic Acid in the peroxisome. Fatty Acid Alpha Oxidation (2-Hydroxyphytanoyl Coenzyme A) (NAD), Peroxisomal, encoded by HACL1 and ALDH3A2. PMID 11591435, 11356164.
- H2O + Phytanoyl Coenzyme A → H+ + CoA + Phytanate in the peroxisome. Peroxisomal Acyl Coenzyme A Thioesterase, encoded by ACOT2. PMID 10944470.
- CoA + ATP + Phytanate → AMP + Diphosphate + Phytanoyl Coenzyme A in the peroxisome. Fatty Acid Activation (C16Br), Peroxisomal, encoded by SLC27A2. PMID 11591435.
- ATP + CoA + Hexadecenoate (N-C16:1) → AMP + Diphosphate + Trans-Hexadec-2-Enoyl Coenzyme A in the cytosol. Long-Chain-Fatty-Acid---Coa Ligase (EC 6.2.1.3), encoded by ACSL4 or ACSL3 or ACSBG2 or SLC27A2 or ACSL1 or ACSL6 or ACSL5. PMID 8584017.
- ATP + CoA + Hexadecenoate (N-C16:1) → AMP + Diphosphate + Palmitoleyl Coenzyme A in the cytosol. Fatty-Acid- Coenzyme A Ligase (Hexadecenoate) (EC 3.1.2.14), encoded by ACSL1 or ACSBG2.
- H2O + Palmitoleyl Coenzyme A → H+ + CoA + Hexadecenoate (N-C16:1) in the cytosol. Palmitoyl Coenzyme A Hydrolase (EC 3.1.2.2), encoded by ACOT7 or ACOT2 or BAAT or ACOT4 or ACOT1 or ACOT6 or LOC344967.
Boundary reactions, cytosol, both ways: Decenoyl Coenzyme A; Octenoyl Coenzyme A; Trans-Dodec-2-Enoyl Coenzyme A; Decadienoyl Coenzyme A; Octadecenoyl Coenzyme A; Tetradecadienoyl Coenzyme A; Tetradecenoyl Coenzyme A.
Boundary reactions, extracellular space, both ways: Decanoate (N-C10:0); Cis,Cis-11,14-Eicosadienoic Acid.